Lipoic acid metabolism - Sinorhizobium fredii NGR234
KEGG pathway rhi00785
Organism: Sinorhizobium fredii NGR234 (Prokaryotes > Bacteria > Alphaproteobacteria > Sinorhizobium)
Genes are placed on KEGG's reference pathway by orthology. The organism may not use every step.
Class: Metabolism > Metabolism of cofactors and vitamins

Pyruvate oxidation, pyruvate => acetyl-CoA (module M00307, complete in this genome):
(1) Pyruvate + Thiamin diphosphate => 2-(alpha-Hydroxyethyl)thiamine diphosphate. Pyruvate + Thiamin diphosphate <=> 2-(alpha-Hydroxyethyl)thiamine diphosphate + CO2 (R00014, EC 1.2.4.1). Catalysed by pyruvate dehydrogenase E1 component subunit alpha: pdhA2 (NGR_c12820); pyruvate dehydrogenase E1 component subunit beta: pdhB3 (NGR_c12830).
(2) 2-(alpha-Hydroxyethyl)thiamine diphosphate + Enzyme N6-(lipoyl)lysine <=> [Dihydrolipoyllysine-residue acetyltransferase] S-acetyldihydrolipoyllysine + Thiamin diphosphate (R03270, EC 1.2.4.1). Catalysed by pyruvate dehydrogenase E1 component subunit alpha: pdhA2; pyruvate dehydrogenase E1 component subunit beta: pdhB3.
(3) [Dihydrolipoyllysine-residue acetyltransferase] S-acetyldihydrolipoyllysine => Acetyl-CoA + Enzyme N6-(dihydrolipoyl)lysine. Acetyl-CoA + Enzyme N6-(dihydrolipoyl)lysine <=> CoA + [Dihydrolipoyllysine-residue acetyltransferase] S-acetyldihydrolipoyllysine (R02569, EC 2.3.1.12). Catalysed by pyruvate dehydrogenase E2 component (dihydrolipoyllysine-residue acetyltransferase): NGR_c12850, pdhB1 (NGR_b19380), acoC1 (NGR_b19710), acoC2 (NGR_b19880).
Alternative to steps 1-3: Pyruvate => Acetyl-CoA. Pyruvate + CoA + NAD+ <=> Acetyl-CoA + CO2 + NADH + H+ (R00209, EC 1.2.1.104). Catalysed by pyruvate dehydrogenase E1 component subunit alpha: pdhA2; pyruvate dehydrogenase E1 component subunit beta: pdhB3; dihydrolipoyl dehydrogenase: NGR_c12880, lpdA2 (NGR_c29920), lpdA1 (NGR_c31220), NGR_b19370; pyruvate dehydrogenase E2 component (dihydrolipoyllysine-residue acetyltransferase): NGR_c12850, pdhB1, acoC1, acoC2.
(4) Enzyme N6-(dihydrolipoyl)lysine <=> Enzyme N6-(lipoyl)lysine. Enzyme N6-(dihydrolipoyl)lysine + NAD+ <=> Enzyme N6-(lipoyl)lysine + NADH + H+ (R07618, EC 1.8.1.4). Catalysed by dihydrolipoyl dehydrogenase: NGR_c12880, lpdA2, lpdA1, NGR_b19370.

Lipoic acid biosynthesis, plants and bacteria, octanoyl-ACP => dihydrolipoyl-E2/H (module M00881, complete in this genome):
(1) Octanoyl-[acp] => [Lipoyl-carrier protein E2]-N6-octanoyl-L-lysine. Octanoyl-[acp] + Lipoyl-carrier protein E2 <=> [Lipoyl-carrier protein E2]-N6-octanoyl-L-lysine + Acyl-carrier protein (R12427, EC 2.3.1.181). Catalysed by lipoyl(octanoyl) transferase: lipB (NGR_c12320).
(2) [Lipoyl-carrier protein E2]-N6-octanoyl-L-lysine => Enzyme N6-(dihydrolipoyl)lysine. [Lipoyl-carrier protein E2]-N6-octanoyl-L-lysine + [Fe-S] cluster scaffold protein carrying a [4Fe-4S]2+ cluster + 2 S-Adenosyl-L-methionine + 2 Reduced [2Fe-2S] ferredoxin + 8 H+ <=> Enzyme N6-(dihydrolipoyl)lysine + [Fe-S] cluster scaffold protein + 2 Hydrogen sulfide + 4 Fe2+ + 2 L-Methionine + 2 5'-Deoxyadenosine + 2 Oxidized [2Fe-2S] ferredoxin (R12423, EC 2.8.1.8). Catalysed by lipoyl synthase: lipA2 (NGR_c12900), lipA1 (NGR_b19510).
(3) From the substrate of step 1: Octanoyl-[acp] => [Glycine cleavage system H]-N6-octanoyl-L-lysine. Octanoyl-[acp] + Glycine cleavage system H <=> [Glycine cleavage system H]-N6-octanoyl-L-lysine + Acyl-carrier protein (R12428, EC 2.3.1.181). Catalysed by lipoyl(octanoyl) transferase: lipB.
(4) [Glycine cleavage system H]-N6-octanoyl-L-lysine => Dihydrolipoylprotein. [Glycine cleavage system H]-N6-octanoyl-L-lysine + [Fe-S] cluster scaffold protein carrying a [4Fe-4S]2+ cluster + 2 S-Adenosyl-L-methionine + 2 Reduced [2Fe-2S] ferredoxin + 8 H+ <=> Dihydrolipoylprotein + [Fe-S] cluster scaffold protein + 2 Hydrogen sulfide + 4 Fe2+ + 2 L-Methionine + 2 5'-Deoxyadenosine + 2 Oxidized [2Fe-2S] ferredoxin (R12424, EC 2.8.1.8). Catalysed by lipoyl synthase: lipA2, lipA1.

Glycine cleavage system (module M00621, complete in this genome):
(1) Glycine + Lipoylprotein <=> [Protein]-S8-aminomethyldihydrolipoyllysine + CO2 (R03425, EC 1.4.4.2). Catalysed by glycine cleavage system P protein (glycine dehydrogenase): gcvP (NGR_c15470).
(2) [Protein]-S8-aminomethyldihydrolipoyllysine + Tetrahydrofolate <=> Dihydrolipoylprotein + 5,10-Methylenetetrahydrofolate + Ammonia (R04125, EC 2.1.2.10). Catalysed by glycine cleavage system T protein (aminomethyltransferase): gcvT (NGR_c15490).
(3) Dihydrolipoylprotein <=> Lipoylprotein. Dihydrolipoylprotein + NAD+ <=> Lipoylprotein + NADH + H+ (R03815, EC 1.8.1.4). Catalysed by dihydrolipoyl dehydrogenase: NGR_c12880, lpdA2, lpdA1, NGR_b19370.
(4) From the substrate of step 2: Glycine + Tetrahydrofolate => Ammonia + 5,10-Methylenetetrahydrofolate. Glycine + Tetrahydrofolate + NAD+ <=> 5,10-Methylenetetrahydrofolate + Ammonia + CO2 + NADH + H+ (R01221, EC 1.4.1.27). Catalysed by glycine cleavage system P protein (glycine dehydrogenase): gcvP; dihydrolipoyl dehydrogenase: NGR_c12880, lpdA2, lpdA1, NGR_b19370; glycine cleavage system T protein (aminomethyltransferase): gcvT; glycine cleavage system H protein: gcvH (NGR_c15480).

Further reactions:
Links Enzyme N6-(dihydrolipoyl)lysine + 2-Methylpropanoyl-CoA and [Dihydrolipoyllysine-residue (2-methylpropanoyl)transferase] S-(2-methylpropanoyl)dihydrolipoyllysine. 2-Methylpropanoyl-CoA + Enzyme N6-(dihydrolipoyl)lysine <=> CoA + [Dihydrolipoyllysine-residue (2-methylpropanoyl)transferase] S-(2-methylpropanoyl)dihydrolipoyllysine (R02662, EC 2.3.1.168). Catalysed by 2-oxoisovalerate dehydrogenase E2 component (dihydrolipoyl transacylase): bkdB (NGR_c29910).
Links Enzyme N6-(dihydrolipoyl)lysine + (S)-2-Methylbutanoyl-CoA and [Dihydrolipoyllysine-residue (2-methylpropanoyl)transferase] S-(2-methylbutanoyl)dihydrolipoyllysine. (S)-2-Methylbutanoyl-CoA + Enzyme N6-(dihydrolipoyl)lysine <=> CoA + [Dihydrolipoyllysine-residue (2-methylpropanoyl)transferase] S-(2-methylbutanoyl)dihydrolipoyllysine (R03174, EC 2.3.1.168). Catalysed by 2-oxoisovalerate dehydrogenase E2 component (dihydrolipoyl transacylase): bkdB.
Links Enzyme N6-(dihydrolipoyl)lysine + 3-Methylbutanoyl-CoA and [Dihydrolipoyllysine-residue (2-methylpropanoyl)transferase] S-(3-methylbutanoyl)dihydrolipoyllysine. 3-Methylbutanoyl-CoA + Enzyme N6-(dihydrolipoyl)lysine <=> CoA + [Dihydrolipoyllysine-residue (2-methylpropanoyl)transferase] S-(3-methylbutanoyl)dihydrolipoyllysine (R04097, EC 2.3.1.168). Catalysed by 2-oxoisovalerate dehydrogenase E2 component (dihydrolipoyl transacylase): bkdB.
2-Oxoglutarate + Thiamin diphosphate => 3-Carboxy-1-hydroxypropyl-ThPP. 2-Oxoglutarate + Thiamin diphosphate <=> 3-Carboxy-1-hydroxypropyl-ThPP + CO2 (R00621, EC 1.2.4.2). Catalysed by 2-oxoglutarate dehydrogenase E1 component: sucA (NGR_c31270).
3-Carboxy-1-hydroxypropyl-ThPP + Enzyme N6-(lipoyl)lysine <=> [Dihydrolipoyllysine-residue succinyltransferase] S-succinyldihydrolipoyllysine + Thiamin diphosphate (R03316, EC 1.2.4.2). Catalysed by 2-oxoglutarate dehydrogenase E1 component: sucA.
Links Thiamin diphosphate + 3-Methyl-2-oxobutanoic acid and 2-Methyl-1-hydroxypropyl-ThPP. 3-Methyl-2-oxobutanoic acid + Thiamin diphosphate <=> 2-Methyl-1-hydroxypropyl-ThPP + CO2 (R07599, EC 1.2.4.4). Catalysed by 2-oxoisovalerate dehydrogenase E1 component subunit alpha: bkdA1 (NGR_c29890); 2-oxoisovalerate dehydrogenase E1 component subunit beta: bkdA2 (NGR_c29900); 2-oxoisovalerate dehydrogenase E1 component: NGR_b11450.
Links 2-Methyl-1-hydroxypropyl-ThPP + Enzyme N6-(lipoyl)lysine and Thiamin diphosphate + [Dihydrolipoyllysine-residue (2-methylpropanoyl)transferase] S-(2-methylpropanoyl)dihydrolipoyllysine. 2-Methyl-1-hydroxypropyl-ThPP + Enzyme N6-(lipoyl)lysine <=> [Dihydrolipoyllysine-residue (2-methylpropanoyl)transferase] S-(2-methylpropanoyl)dihydrolipoyllysine + Thiamin diphosphate (R07600, EC 1.2.4.4). Catalysed by 2-oxoisovalerate dehydrogenase E1 component subunit alpha: bkdA1; 2-oxoisovalerate dehydrogenase E1 component subunit beta: bkdA2; 2-oxoisovalerate dehydrogenase E1 component: NGR_b11450.
Links Thiamin diphosphate + 4-Methyl-2-oxopentanoate and 3-Methyl-1-hydroxybutyl-ThPP. 4-Methyl-2-oxopentanoate + Thiamin diphosphate <=> 3-Methyl-1-hydroxybutyl-ThPP + CO2 (R07601, EC 1.2.4.4). Catalysed by 2-oxoisovalerate dehydrogenase E1 component subunit alpha: bkdA1; 2-oxoisovalerate dehydrogenase E1 component subunit beta: bkdA2; 2-oxoisovalerate dehydrogenase E1 component: NGR_b11450.
Links 3-Methyl-1-hydroxybutyl-ThPP + Enzyme N6-(lipoyl)lysine and Thiamin diphosphate + [Dihydrolipoyllysine-residue (2-methylpropanoyl)transferase] S-(3-methylbutanoyl)dihydrolipoyllysine. 3-Methyl-1-hydroxybutyl-ThPP + Enzyme N6-(lipoyl)lysine <=> [Dihydrolipoyllysine-residue (2-methylpropanoyl)transferase] S-(3-methylbutanoyl)dihydrolipoyllysine + Thiamin diphosphate (R07602, EC 1.2.4.4). Catalysed by 2-oxoisovalerate dehydrogenase E1 component subunit alpha: bkdA1; 2-oxoisovalerate dehydrogenase E1 component subunit beta: bkdA2; 2-oxoisovalerate dehydrogenase E1 component: NGR_b11450.
Links Thiamin diphosphate + (S)-3-Methyl-2-oxopentanoic acid and 2-Methyl-1-hydroxybutyl-ThPP. (S)-3-Methyl-2-oxopentanoic acid + Thiamin diphosphate <=> 2-Methyl-1-hydroxybutyl-ThPP + CO2 (R07603, EC 1.2.4.4). Catalysed by 2-oxoisovalerate dehydrogenase E1 component subunit alpha: bkdA1; 2-oxoisovalerate dehydrogenase E1 component subunit beta: bkdA2; 2-oxoisovalerate dehydrogenase E1 component: NGR_b11450.
Links 2-Methyl-1-hydroxybutyl-ThPP + Enzyme N6-(lipoyl)lysine and Thiamin diphosphate + [Dihydrolipoyllysine-residue (2-methylpropanoyl)transferase] S-(2-methylbutanoyl)dihydrolipoyllysine. 2-Methyl-1-hydroxybutyl-ThPP + Enzyme N6-(lipoyl)lysine <=> [Dihydrolipoyllysine-residue (2-methylpropanoyl)transferase] S-(2-methylbutanoyl)dihydrolipoyllysine + Thiamin diphosphate (R07604, EC 1.2.4.4). Catalysed by 2-oxoisovalerate dehydrogenase E1 component subunit alpha: bkdA1; 2-oxoisovalerate dehydrogenase E1 component subunit beta: bkdA2; 2-oxoisovalerate dehydrogenase E1 component: NGR_b11450.
[Dihydrolipoyllysine-residue succinyltransferase] S-glutaryldihydrolipoyllysine => Enzyme N6-(dihydrolipoyl)lysine + Glutaryl-CoA. Glutaryl-CoA + Enzyme N6-(dihydrolipoyl)lysine <=> CoA + [Dihydrolipoyllysine-residue succinyltransferase] S-glutaryldihydrolipoyllysine (R02571, EC 2.3.1.61). Catalysed by 2-oxoglutarate dehydrogenase E2 component (dihydrolipoamide succinyltransferase): sucB2 (NGR_c31260), sucB1 (NGR_b11440).
[Dihydrolipoyllysine-residue succinyltransferase] S-succinyldihydrolipoyllysine => Succinyl-CoA + Enzyme N6-(dihydrolipoyl)lysine. Succinyl-CoA + Enzyme N6-(dihydrolipoyl)lysine <=> CoA + [Dihydrolipoyllysine-residue succinyltransferase] S-succinyldihydrolipoyllysine (R02570, EC 2.3.1.61). Catalysed by 2-oxoglutarate dehydrogenase E2 component (dihydrolipoamide succinyltransferase): sucB2, sucB1.

Modules complete in this genome:
Glycine cleavage system (M00621)
Pyruvate oxidation, pyruvate => acetyl-CoA (M00307)
Lipoic acid biosynthesis, plants and bacteria, octanoyl-ACP => dihydrolipoyl-E2/H (M00881)
